Bacillus_anthracis_str._Ames_SEED_model (yw595/SEED): Glycerolipid and Glycerophospholipid Metabolism in Bacteria
Organism: Bacillus anthracis str. Ames
3 reactions and 7 genes.

1. Glycerol:NAD+ oxidoreductase, EC 1.1.1.2
   NAD + Glycerol ⇌ NADH + H+ + D-Glyceraldehyde  (cytosol)
   Genes: (peg.2437) or (peg.4246) or (peg.733)

2. D-Glyceraldehyde:NAD+ oxidoreductase, EC 1.2.1.3
   H2O + NAD + D-Glyceraldehyde ⇌ NADH + 2 H+ + Glycerate  (cytosol)
   Genes: (peg.1192) or (peg.3307)

3. ATP:(R)-glycerate 3-phosphotransferase, EC 2.7.1.31
   ATP + Glycerate ⇌ ADP + 3-Phosphoglycerate  (cytosol)
   Genes: (peg.2030) or (peg.5314)

Genes: peg.2030, peg.5314, peg.1192, peg.3307, peg.2437, peg.4246, peg.733